One subsystem of model (chan-csu/OptForce_Bdoh), a genome-scale metabolic model of an organism or community that the file does not name: 16 reactions and 13 genes.
The model file names no subsystems; reactions are grouped by the subsystem or pathway that their identifiers have in BiGG, VMH, KEGG or MetaCyc, so a group may be only a fragment of its pathway.

reaction | equation | compartment | EC | gene rule | PMID
RXN-15122 | L-Threonine <-> H+ + H2O + 2-Aminobut-2-enoate | several | - | CLAU_3521 | -
RXN-15121 | 2-Aminobut-2-enoate <-> 2-iminiobutanoate | several | - | - | -
RXN-15123 | H+ + H2O + 2-iminiobutanoate <-> 2-Oxobutyrate + NH3 | several | - | - | -
2-aceto-2-hydroxybutanoate synthase | H+ + 2-Oxobutyrate + Pyruvate <-> CO2 + 2-Aceto-2-hydroxybutanoate | several | - | (CLAU_0119 and CLAU_0120) or CLAU_0388 or CLAU_1694 | -
ketol-acid reductoisomerase (2-Acetolactate) | H+ + NADPH + 2-Aceto-2-hydroxybutanoate -> NADP + 2,3-Dihydroxy-3-methylvalerate | several | - | CLAU_0117 or CLAU_3543 | -
(R)-2,3-Dihydroxy-3-methylpentanoate hydro-lyase | 2,3-Dihydroxy-3-methylvalerate <-> H2O + 3MOP | several | - | - | -
L-Isoleucine:2-oxoglutarate aminotransferase | L-Glutamate + 3MOP -> 2-Oxoglutarate + L-Isoleucine | several | - | CLAU_2887 | -
(S)-2-acetolactate pyruvate-lyase (carboxylating) | H+ + 2 Pyruvate <-> CO2 + (2S)-2-hydroxy-2-methyl-3-oxobutanoate | several | - | (CLAU_0119 and CLAU_0120) or CLAU_0388 or CLAU_1694 | -
(R)-2,3-Dihydroxy-3-methylbutanoate:NADP+ oxidoreductase (isomerizing) | H+ + NADPH + (2S)-2-hydroxy-2-methyl-3-oxobutanoate -> NADP + (2R)-2,3-dihydroxy-3-methylbutanoate | several | - | CLAU_0117 or CLAU_3543 | -
(R)-2,3-Dihydroxy-3-methylbutanoate hydro-lyase | (2R)-2,3-dihydroxy-3-methylbutanoate <-> H2O + 3-Methyl-2-oxobutanoate | several | - | - | -
3-Carboxy-3-hydroxy-4-methylpentanoate 3-methyl-2-oxobutanoate-lyase | H2O + Acetyl-CoA + 3-Methyl-2-oxobutanoate <-> H+ + CoA + 2-Isopropylmalate | several | - | CLAU_2918 | -
2-Isopropylmalate hydro-lyase | 2-Isopropylmalate <-> H2O + 2-Isopropylmaleate | several | - | CLAU_2919 and CLAU_2920 | -
3-Isopropylmalate hydro-lyase | H2O + 2-Isopropylmaleate -> 3-Isopropylmalate | several | - | CLAU_2919 and CLAU_2920 | -
3-Isopropylmalate:NAD+ oxidoreductase | NAD + 3-Isopropylmalate <-> H+ + NADH + 2-isopropyl-3-oxosuccinate | several | - | CLAU_1748 or CLAU_2921 | -
2-Oxo-4-methyl-3-carboxypentanoate decarboxylation | H+ + 2-isopropyl-3-oxosuccinate <-> CO2 + 4MOP | several | - | - | -
L-Leucine:2-oxoglutarate aminotransferase | L-Glutamate + 4MOP -> 2-Oxoglutarate + L-Leucine | several | - | CLAU_2887 | -

Subsystem: superpathway of branched chain amino acid biosynthesis